AGORA2 Lactobacillus ruminis DSM 20403 NBRC 102161, a genome-scale metabolic model of Lactobacillus ruminis DSM 20403 NBRC 102161: subsystems with one or two reactions
Reactions are grouped by the subsystem they have in other AGORA2 strains.

1. 4-oxalocrotonate tautomerase, EC 5.3.2.6
   2-Hydroxymuconate <-> 4-Oxalocrotonate  (cytoplasm)
   Genes: LRU01S_RS04820
2. 4-carboxymuconolactone decarboxylase, EC 4.1.1.44
   2-Carboxy-2,5-dihydro-5-oxofuran-2-acetate + H+ -> 5-Oxo-4,5-dihydrofuran-2-acetate + CO2  (cytoplasm)
   Genes: LRU01S_RS07955
Subsystem: Benzoate degradation

1. L-arabinitol:NADP oxidoreductase, EC 1.1.1.21
   L-arabinitol + NADP+ <-> L-arabinose + H+ + NADPH  (cytoplasm)
   Genes: LRU01S_RS08250
Subsystem: Pentose and glucuronate interconversions

1. Acetyl Coenzyme A Acp Transacylase, EC 2.3.1.38
   acyl carrier protein + Acetyl-CoA <-> Acetyl-ACP + CoA  (cytoplasm)
   Genes: (LRU01S_RS07615 or LRU01S_RS03100) and LRU01S_RS03120
2. Malonyl Coenzyme A-Acp Transacylase, EC 2.3.1.85
   acyl carrier protein + Malonyl-CoA <-> CoA + Malonyl-[acyl-carrier protein]  (cytoplasm)
   Genes: LRU01S_RS03110
Subsystem: Fatty acid oxidation

1. Alanyl Aminopeptidase (Cys-Gly), EC 3.4.11.1, 3.4.11.2, 3.4.11.23, 3.4.13.-, 3.4.13.18
   L-cysteinylglycine + H2O -> L-cysteine + Glycine  (cytoplasm)
   Genes: LRU01S_RS08605 or LRU01S_RS06855
2. Gamma-glutamyltransferase, EC 2.3.2.2
   L-cysteinylglycine + L-glutamate -> Reduced glutathione + H2O  (cytoplasm)
Subsystem: Glutathione metabolism

1. ATP synthase (four protons for one ATP), EC 3.6.3.14
   ADP [cytoplasm] + 4 H+ [extracellular] + phosphate [cytoplasm] -> ATP [cytoplasm] + H2O [cytoplasm] + 3 H+ [cytoplasm]
   Genes: LRU01S_RS05190 and unknown genes and LRU01S_RS05185 and LRU01S_RS05170 and unknown gene and LRU01S_RS05180 and LRU01S_RS05175
2. cytochrome oxidase bd (ubiquinol-8: 2 protons), EC 1.10.3.14
   2 H+ [cytoplasm] + 0.5 O2 [cytoplasm] + Ubiquinol-8 [cytoplasm] -> H2O [cytoplasm] + 2 H+ [extracellular] + Ubiquinone-8 [cytoplasm]
   Genes: unknown genes and LRU01S_RS06160 and unknown gene
Subsystem: Respiration

1. biotin-carboxyl-carrier-protein:carbon-dioxide ligase (ADP-forming)
   Holocarboxylase (biotin covalent bound to Lys residue of apoC) + ATP + Bicarbonate -> ADP + Carboxybiotin-carboxyl-carrier protein + H+ + phosphate  (cytoplasm)
   Genes: LRU01S_RS03125 and LRU01S_RS03135 and unknown gene and (LRU01S_RS05270 or LRU01S_RS05285)
Subsystem: Biotin metabolism

1. Acylamide aminohydrolase, EC 3.5.1.4
   Benzamide + H2O -> benzoate + Ammonium  (cytoplasm)
   Genes: LRU01S_RS08020
Subsystem: Aminobenzoate degradation

1. Glucose-1-Phosphate Thymidylyltransferase, EC 2.7.7.24
   dTTP + D-Glucose 1-phosphate + H+ -> dTDP-glucose(2-) + Diphosphate  (cytoplasm)
   Genes: LRU01S_RS08175
2. DTDPglucose 4, 6-Dehydratase, EC 4.2.1.46
   dTDP-glucose(2-) -> dTDP-4-dehydro-6-deoxy-alpha-D-glucose(2-) + H2O  (cytoplasm)
   Genes: LRU01S_RS08170 or LRU01S_RS03725
Subsystem: Nucleotide sugar metabolism

1. glucosyltransferase III (LPS core synthesis), EC 2.4.1.-
   glucosyl-galactosyl-glucosyl-inner core oligosaccharide lipid A + UDPglucose -> glucosyl-glucosyl-galactosyl-glucosyl-inner core oligosaccharide lipid A + H+ + UDP  (cytoplasm)
   Genes: LRU01S_RS03850
2. dTDP-4-dehydrorhamnose reductase, reversible, EC 1.1.1.133
   dTDP-4-dehydro-6-deoxy-L-mannose(2-) + H+ + NADPH <-> dTDP-L-rhamnose + NADP+  (cytoplasm)
   Genes: LRU01S_RS08165
Subsystem: Lipopolysaccharide biosynthesis

1. Glutamyl-tRNA synthetase, EC 6.1.1.17
   ATP + L-glutamate + tRNA (Glu) -> AMP + L-Glutamyl-tRNA(Glu) + Diphosphate  (cytoplasm)
   Genes: LRU01S_RS04785
Subsystem: tRNA Charging

1. Carboxylic Acid Dissociation, EC 4.2.1.1
   CO2 + H2O <-> H+ + Bicarbonate  (cytoplasm)
Subsystem: Miscellaneous

1. isochorismatase, EC 3.3.2.1
   H2O + Isochorismate -> 2,3-Dihydro-2,3-dihydroxybenzoate + Pyruvate  (cytoplasm)
   Genes: LRU01S_RS09380
Subsystem: Biosynthesis of siderophore group nonribosomal peptides

1. Phosphoglycolate Phosphatase, EC 3.1.3.18
   2-phosphonatoglycolate(3-) + H2O -> glycolate + phosphate  (cytoplasm)
   Genes: LRU01S_RS07420
Subsystem: Glyoxylate and dicarboxylate metabolism

1. Inorganic Diphosphatase, EC 3.6.1.1
   H2O + Diphosphate -> H+ + 2 phosphate  (cytoplasm)
   Genes: LRU01S_RS01355
Subsystem: Oxidative phosphorylation

1. succinate-semialdehyde dehydrogenase (NAD), reversible, EC 1.2.1.16, 1.2.1.24
   H2O + NAD+ + Succinic semialdehyde <-> 2 H+ + NADH + Succinate  (cytoplasm)
   Genes: LRU01S_RS03975
2. succinate-semialdehyde dehydrogenase (NADP), reversible, EC 1.2.1.16
   H2O + NADP+ + Succinic semialdehyde <-> 2 H+ + NADPH + Succinate  (cytoplasm)
   Genes: LRU01S_RS03975
Subsystem: Butanoate metabolism

1. hydrogen peroxide reductase (thioredoxin), EC 1.11.1.7
   Hydrogen peroxide + Reduced thioredoxin -> 2 H2O + Oxidized thioredoxin  (cytoplasm)
   Genes: LRU01S_RS03210 or LRU01S_RS03760 or LRU01S_RS00500
Subsystem: ROS detoxification

1. thiazole phosphate synthesis
   ATP + L-cysteine + 1-deoxy-D-xylulose 5-phosphate + L-tyrosine -> 4-Hydroxy-benzyl alcohol + 4-Methyl-5-(2-phosphoethyl)-thiazole + L-alanine + AMP + CO2 + H2O + H+ + Diphosphate  (cytoplasm)
   Genes: unknown gene and (LRU01S_RS02765 or LRU01S_RS03600) and unknown gene and LRU01S_RS03605 and unknown genes
2. Thiamin Pyrophosphokinase (Ec 2.7.6.2)
   ATP + Thiamin -> AMP + H+ + Thiamine diphosphate  (cytoplasm)
   Genes: LRU01S_RS00760
Subsystem: Thiamine metabolism

1. Thioredoxin reductase (EC 1.8.1.9)
   H+ + NADPH + Oxidized thioredoxin <-> NADP+ + Reduced thioredoxin  (cytoplasm)
   Genes: LRU01S_RS09065 or LRU01S_RS06650
Subsystem: Sulfur metabolism